The Consensus Genome-Scale Metabolic Model of Yeast (hongzhonglu/digital_cell_course): Beta-alanine metabolism
Organism: Saccharomyces cerevisiae S288C
4 reactions and 3 genes.

1. aldehyde dehydrogenase (3-aminopropanal, NAD) (r_0172), EC 1.2.1.3
   3-aminopropanal + H2O + NAD → beta-alanine + 2 H+ + NADH  (cytoplasm)
   Genes: HFD1 [YMR110C] or ALD3 [YMR169C] or ALD2 [YMR170C]
   Evidence: PMID 12586697
   KEGG R00904; MetaNetX MNXR95748

2. beta-alanine:2-oxoglutarate aminotransferase (r_4572), EC 2.6.1.19, 2.6.1.55
   2-oxoglutarate + beta-alanine ⇌ L-glutamate + 3-oxopropanoate  (cytoplasm)
   KEGG R00908; MetaNetX MNXR95862
   Note: metabolites observed in metabolomics data (PR #156)

3. 3-Oxopropanoate:NAD+ oxidoreductase (decarboxylating, CoA-acetylating) (r_4573), EC 1.2.1.-, 1.2.1.18, 1.2.1.27
   CoA + NAD + 3-oxopropanoate → acetyl-CoA + CO2 + NADH  (cytoplasm)
   KEGG R00705; MetaNetX MNXR101665
   Note: metabolites observed in metabolomics data (PR #156)

4. 3-Oxopropanoate:NADP+ oxidoreductase (decarboxylating, CoA-acetylating) (r_4574), EC 1.2.1.-, 1.2.1.18
   CoA + NADP(+) + 3-oxopropanoate → acetyl-CoA + CO2 + NADPH  (cytoplasm)
   KEGG R00706; MetaNetX MNXR106650
   Note: metabolites observed in metabolomics data (PR #156)